Folate biosynthesis in Gardnerella vaginalis
Subsystem of 2702.333 (emmamglass/bacterialvaginosis_interactions), a genome-scale metabolic model of Gardnerella vaginalis. It holds 11 reactions and 7 genes.
The model file names no subsystems; reactions are grouped by the subsystem or pathway that their identifiers have in BiGG, VMH, KEGG or MetaCyc, so a group may be only a fragment of its pathway.
Gene identifiers with a prefix, such as fmo:C4N19_01830, appear to be sequence matches in KEGG and can belong to other species.

1. Gtp 8,9-Hydrolase (rxn00302_c), EC 3.5.4.16
   H2O + GTP → Formamidopyrimidine nucleoside triphosphate + H+  (cytosol)
   Genes: fmo:C4N19_01830

2. Formamidopyrimidine Nucleoside Triphosphate Amidohydrolase (rxn03419_c), EC 3.5.4.16
   H2O + Formamidopyrimidine nucleoside triphosphate ⇌ 2,5-Diaminopyrimidine nucleoside triphosphate + Formate + H+  (cytosol)
   Genes: fmo:C4N19_01830

3. 2,5-Diaminopyrimidine Nucleoside Triphosphate Mutase (rxn03421_c), EC 3.5.4.16
   2,5-Diaminopyrimidine nucleoside triphosphate ⇌ 2,5-Diamino-6-(5'-triphosphoryl-3',4'-trihydroxy-2'-oxopentyl)- amino-4-oxopyrimidine  (cytosol)
   Genes: fmo:C4N19_01830

4. 2-Amino-4-Hydroxy-6-(Erythro-1,2,3-Trihydroxypropyl) Dihydropteridine Triphosphate Hydrolase (rxn03174_c), EC 3.5.4.16
   2,5-Diamino-6-(5'-triphosphoryl-3',4'-trihydroxy-2'-oxopentyl)- amino-4-oxopyrimidine → 7,8-Dihydroneopterin 3'-triphosphate + H2O  (cytosol)
   Genes: fmo:C4N19_01830

5. Dihydroneopterin Aldolase (rxn30368_c), EC 4.1.2.25
   Dihydroneopterin ⇌ Glycolaldehyde + 6-hydroxymethyl dihydropterin  (cytosol)
   Genes: gvg:HMPREF0421_20443

6. 2-amino-4-hydroxy-6-hydroxymethyldihydropteridine diphosphokinase (rxn30396_c), EC 2.7.6.3
   6-hydroxymethyl dihydropterin + ATP ⇌ 2-Amino-4-hydroxy-6-hydroxymethyl-7-8-dihydropteridinediphosphate + AMP + 2 H+  (cytosol)
   Genes: gva:HMPREF0424_0664 or gvg:HMPREF0421_20443

7. (2-amino-4-hydroxy-7,8-dihydropteridin-6-yl)methyl-diphosphate:4-aminobenzoate 2-amino-4-hydroxydihydropteridine-6-methenyltransferase (rxn30380_c), EC 2.5.1.15
   ABEE + 2-Amino-4-hydroxy-6-hydroxymethyl-7-8-dihydropteridinediphosphate → Dihydropteroate + PPi  (cytosol)
   Genes: gva:HMPREF0424_0665

8. 2-Amino-4-hydroxy-6-hydroxymethyl-7,8-dihydropteridine:4- (rxn30369_c), EC 2.5.1.15
   ABEE + 6-hydroxymethyl dihydropterin ⇌ H2O + Dihydropteroate  (cytosol)
   Genes: gva:HMPREF0424_0665

9. 7,8-dihydrofolate synthetase (rxn19488_c), EC 6.3.2.12, 6.3.2.17
   ATP + L-Glutamate + Dihydropteroate → ADP + Phosphate + H+ + Dihydrofolate  (cytosol)
   Genes: gva:HMPREF0424_0464

10. Aminodeoxychorismate Synthase (rxn20499_c), EC 2.6.1.85
   L-Glutamine + Chorismate ⇌ ADC + L-Glutamate  (cytosol)
   Genes: rha:RHA1_ro06665

11. Molybdenum Cofactor Biosynthesis Protein 1 (rxn24829_c), EC 4.1.99.18
   H2O + GTP → 8-amino-2,12,12-trihydroxy-4,4a,5a,6,9,10,11,11a,12,12a-decahydro-[1,3,2]dioxaphosphinino[4',5':5,6]pyrano[3,2-g]pteridine 2-oxide + PPi + H+  (cytosol)
   Genes: mtuh:I917_06110